Reactions with no subsystem in an organism or community that the file does not name (part 69 of 167)
Subsystem of consensus_com (YunliEricHsieh/IMIC), a genome-scale metabolic model of an organism or community that the file does not name. It holds 47517 reactions and 12005 genes.

- MNXM726339 + MNXM1214 => MNXM23 + MNXM1094289 in the cytosol_2. MNXR146789_c2, encoded by HLX44_RS04370.
- MNXM1094289 + MNXM727657 => MNXM1 + MNXM726339 + MNXM1094288 in the cytosol_2. MNXR151670_c2, encoded by HLX44_RS04370 or HLX44_RS08700 or HLX44_RS13245.
- MNXM1 + MNXM741664 => MNXM13 + MNXM660 in the cytosol_2. MNXR102650_c2, encoded by HLX44_RS03965.
- H2O + MNXM735438 + MNXM660 => MNXM729302 + MNXM732620 + MNXM473 in the cytosol_2. MNXR102461_c2, encoded by HLX44_RS00445 or HLX44_RS01270 or HLX44_RS02065 or HLX44_RS01945 or HLX44_RS01940 or HLX44_RS01940 or HLX44_RS01950 or HLX44_RS03615 or HLX44_RS03490 or HLX44_RS03485 or HLX44_RS02660 or HLX44_RS02730 or HLX44_RS02735 or HLX44_RS03115 or HLX44_RS03090 or HLX44_RS04715 or HLX44_RS05085 or HLX44_RS05320 or HLX44_RS04355 or HLX44_RS04540 or HLX44_RS04705 or HLX44_RS04705 or HLX44_RS04710 or HLX44_RS04710 or HLX44_RS06400 or HLX44_RS06110 or HLX44_RS05550 or HLX44_RS05895 or HLX44_RS07445 or HLX44_RS06945 or HLX44_RS06950 or HLX44_RS08935 or HLX44_RS08660 or HLX44_RS08655 or HLX44_RS08610 or HLX44_RS08420 or HLX44_RS09680 or HLX44_RS09685 or HLX44_RS09695 or HLX44_RS09720 or HLX44_RS09710 or HLX44_RS10585 or HLX44_RS10335 or HLX44_RS10215 or HLX44_RS10420 or HLX44_RS11580 or HLX44_RS11810 or HLX44_RS13630 or HLX44_RS13920 or HLX44_RS14085 or HLX44_RS14600 or HLX44_RS14470 or HLX44_RS15130 or HLX44_RS15625 or HLX44_RS16270 or HLX44_RS16270 or HLX44_RS16275 or HLX44_RS16275 or HLX44_RS16280 or HLX44_RS16310 or HLX44_RS16315 or HLX44_RS16870 or HLX44_RS16725 or HLX44_RS16790 or HLX44_RS17015 or HLX44_RS18380 or HLX44_RS18195 or HLX44_RS19465 or HLX44_RS19730 or HLX44_RS20545 or HLX44_RS21550 or HLX44_RS21890 or HLX44_RS21920 or HLX44_RS21925 or HLX44_RS21965 or HLX44_RS22855 and HLX44_RS01940 or HLX44_RS01950 or HLX44_RS01950 or HLX44_RS01950 or HLX44_RS15970 and HLX44_RS04660 and HLX44_RS08690 or HLX44_RS15015 or HLX44_RS15010 and HLX44_RS09360 and HLX44_RS11060 or HLX44_RS16585 or HLX44_RS16355 and HLX44_RS14985 and HLX44_RS15980 and HLX44_RS21205 and HLX44_RS21200 or HLX44_RS06985.
- MNXM1 + MNXM10 + MNXM473 => MNXM8 + MNXM2476 in the cytosol_2. MNXR95722_c2_r, encoded by HLX44_RS15390.
- MNXM8 + MNXM2476 => MNXM1 + MNXM10 + MNXM473 in the cytosol_2. MNXR95722_c2, encoded by HLX44_RS15390.
- MNXM1 + MNXM10 + MNXM1108175 => MNXM8 + MNXM1233 in the cytosol_2. MNXR192072_c2, encoded by HLX44_RS10420.
- MNXM8 + MNXM1233 => MNXM1 + MNXM10 + MNXM112 in the cytosol_2. MNXR173149_c2_r, encoded by HLX44_RS10420.
- MNXM1 + MNXM10 + MNXM10331 => MNXM8 + MNXM14287 in the cytosol_2. MNXR112661_c2, encoded by HLX44_RS00445 or HLX44_RS05085 or HLX44_RS04540 or HLX44_RS14085 or HLX44_RS14805 or HLX44_RS16870 or HLX44_RS19465 or HLX44_RS21550 or HLX44_RS22855.
- MNXM8 + MNXM90 => MNXM1 + MNXM10 + MNXM457 in the cytosol_2. MNXR96697_c2, encoded by HLX44_RS10715.
- MNXM1 + MNXM10 + MNXM166689 => MNXM8 + MNXM18754 in the cytosol_2. MNXR116968_c2, encoded by HLX44_RS02065 or HLX44_RS04355.
- MNXM8 + MNXM18754 => MNXM1 + MNXM10 + MNXM166689 in the cytosol_2. MNXR116968_c2_r, encoded by HLX44_RS02065 or HLX44_RS04355.
- MNXM1 + MNXM10 + MNXM745 => H2O + MNXM8 + MNXM444 in the cytosol_2. MNXR177561_c2, encoded by HLX44_RS14455 and HLX44_RS16585 or HLX44_RS16355.
- H2O + MNXM8 + MNXM730492 => 2 MNXM1 + MNXM10 + MNXM727086 in the cytosol_2. MNXR152685_c2, encoded by HLX44_RS14085.
- MNXM1 + MNXM10 + MNXM172 => MNXM8 + MNXM728793 in the cytosol_2. MNXR145013_c2, encoded by HLX44_RS00445 or HLX44_RS05085 or HLX44_RS14085 or HLX44_RS16870 or HLX44_RS19465 or HLX44_RS21550 or HLX44_RS22855.
- MNXM3 + MNXM727276 + MNXM728793 => MNXM1 + MNXM11 + MNXM728294 + MNXM2334 in the cytosol_2. MNXR112714_c2, encoded by HLX44_RS04150 or HLX44_RS09055 or HLX44_RS14605 or HLX44_RS19720.
- MNXM1 + MNXM76 => MNXM13 + MNXM603 in the cytosol_2. MNXR104990_c2, encoded by HLX44_RS03965.
- H2O + MNXM735438 + MNXM603 => MNXM729302 + MNXM732620 + MNXM479 in the cytosol_2. MNXR104996_c2, encoded by HLX44_RS00445 or HLX44_RS01270 or HLX44_RS02065 or HLX44_RS01945 or HLX44_RS01940 or HLX44_RS01940 or HLX44_RS01950 or HLX44_RS03615 or HLX44_RS03490 or HLX44_RS03485 or HLX44_RS02660 or HLX44_RS02730 or HLX44_RS02735 or HLX44_RS03115 or HLX44_RS03090 or HLX44_RS04715 or HLX44_RS05085 or HLX44_RS05320 or HLX44_RS04355 or HLX44_RS04540 or HLX44_RS04705 or HLX44_RS04705 or HLX44_RS04710 or HLX44_RS04710 or HLX44_RS06400 or HLX44_RS06110 or HLX44_RS05550 or HLX44_RS05895 or HLX44_RS07445 or HLX44_RS06945 or HLX44_RS06950 or HLX44_RS08935 or HLX44_RS08660 or HLX44_RS08655 or HLX44_RS08610 or HLX44_RS08420 or HLX44_RS09680 or HLX44_RS09685 or HLX44_RS09695 or HLX44_RS09720 or HLX44_RS09710 or HLX44_RS10585 or HLX44_RS10335 or HLX44_RS10215 or HLX44_RS10420 or HLX44_RS11580 or HLX44_RS11810 or HLX44_RS13630 or HLX44_RS13920 or HLX44_RS14085 or HLX44_RS14600 or HLX44_RS14470 or HLX44_RS15130 or HLX44_RS15625 or HLX44_RS16270 or HLX44_RS16270 or HLX44_RS16275 or HLX44_RS16275 or HLX44_RS16280 or HLX44_RS16310 or HLX44_RS16315 or HLX44_RS16870 or HLX44_RS16725 or HLX44_RS16790 or HLX44_RS17015 or HLX44_RS18380 or HLX44_RS18195 or HLX44_RS19465 or HLX44_RS19730 or HLX44_RS20545 or HLX44_RS21550 or HLX44_RS21890 or HLX44_RS21920 or HLX44_RS21925 or HLX44_RS21965 or HLX44_RS22855 and HLX44_RS01940 or HLX44_RS01950 or HLX44_RS01950 or HLX44_RS01950 or HLX44_RS15970 and HLX44_RS04660 and HLX44_RS08690 or HLX44_RS15015 or HLX44_RS15010 and HLX44_RS09360 and HLX44_RS11060 or HLX44_RS16585 or HLX44_RS16355 and HLX44_RS14985 and HLX44_RS15980 and HLX44_RS21205 and HLX44_RS21200 or HLX44_RS06985.
- H2O + MNXM8 + MNXM479 => 2 MNXM1 + MNXM10 + MNXM735208 in the cytosol_2. MNXR95004_c2, encoded by HLX44_RS00445 or HLX44_RS05085 or HLX44_RS04540 or HLX44_RS14085 or HLX44_RS16870 or HLX44_RS19465 or HLX44_RS21550 or HLX44_RS22855.
- MNXM10 + MNXM1102072 + MNXM1105983 => MNXM1 + MNXM9 + MNXM8 + MNXM1103313 + MNXM729302 + MNXM39 + MNXM738804 + MNXM1105099 in the cytosol_2. MNXR120673_c2, encoded by HLX44_RS11560.
- H2O + MNXM1103313 => MNXM168 + MNXM1108220 in the cytosol_2. MNXR192383_c2, encoded by HLX44_RS10325.
- MNXM3 + MNXM1108220 => MNXM1 + MNXM40333 + MNXM5554 in the cytosol_2. rxn90084_c2, encoded by HLX44_RS02740.
- MNXM1 + MNXM738702 + MNXM732398 => H2O + MNXM5 + MNXM107 in the cytosol_2. MNXR147056_c2, encoded by HLX44_RS05120.
- 2 MNXM1 + MNXM107 + MNXM731962 => H2O + MNXM731953 + MNXM1107903 in the cytosol_2. rxn90093_c2, encoded by HLX44_RS11060.
- MNXM376 + 2 MNXM1107903 => H2O + MNXM740100 + MNXM738430 in the cytosol_2. MNXR136759_c2, encoded by HLX44_RS16530.
- H2O + MNXM740100 + MNXM738430 => MNXM376 + 2 MNXM1107903 in the cytosol_2. MNXR136759_c2_r, encoded by HLX44_RS16530.
- MNXM66 + MNXM740100 => MNXM376 + MNXM77 in the cytosol_2. MNXR137892_c2, encoded by HLX44_RS11835.
- MNXM77 => MNXM9 + MNXM310 in the cytosol_2. MNXR101551_c2, encoded by HLX44_RS01135 (can also be spontaneous).
- H2O + MNXM8 + MNXM310 => 2 MNXM1 + MNXM10 + MNXM23 in the cytosol_2. MNXR106430_c2, encoded by HLX44_RS00445 or HLX44_RS05085 or HLX44_RS04540 or HLX44_RS14085 or HLX44_RS16870 or HLX44_RS21550 or HLX44_RS22855.
- MNXM10 + MNXM1104673 => MNXM8 + MNXM1106156 in the cytosol_2. rxn90029_c2, encoded by HLX44_RS06405 or HLX44_RS13920 or HLX44_RS13925 or HLX44_RS14795 or HLX44_RS14600 and HLX44_RS14985.
- MNXM8 + MNXM1105737 => MNXM1 + MNXM10 + MNXM1092867 in the cytosol_2. MNXR155356_c2, no gene assigned.
- MNXM1104774 + MNXM1092867 => MNXM25 + MNXM1092868 in the cytosol_2. MNXR160151_c2, encoded by HLX44_RS00690.
- MNXM727276 + MNXM1092868 => MNXM1104266 + MNXM1093064 in the cytosol_2. MNXR157846_c2, no gene assigned.
- H2O + MNXM1093064 => MNXM1 + MNXM727276 + MNXM289 in the cytosol_2. MNXR157847_c2, no gene assigned.
- MNXM1 + MNXM738702 + MNXM77 => MNXM5 + MNXM66 in the cytosol_2. MNXR99877_c2, encoded by HLX44_RS01310.
- MNXM5 + MNXM169484 => MNXM1 + MNXM738702 + MNXM732894 in the cytosol_2. MNXR148251_c2, encoded by HLX44_RS06110 or HLX44_RS10420.
- MNXM1 + MNXM1105740 => MNXM13 + MNXM159 in the cytosol_2. MNXR192572_c2, encoded by HLX44_RS17055.
- MNXM1 + MNXM738702 + MNXM1108073 => MNXM5 + MNXM9 + MNXM739946 in the cytosol_2. MNXR191945_c2, encoded by HLX44_RS05735 or HLX44_RS08200.
- 3 H2O + 4 MNXM5 + MNXM741486 => 2 MNXM1 + 4 MNXM738702 + MNXM1157 in the cytosol_2. MNXR134373_c2, encoded by HLX44_RS03370 and HLX44_RS03375.
- 2 MNXM1 + 4 MNXM738702 + MNXM1157 => 3 H2O + 4 MNXM5 + MNXM741486 in the cytosol_2. MNXR134373_c2_r, encoded by HLX44_RS03370 and HLX44_RS03375.
- MNXM5 + MNXM734 => MNXM1 + MNXM738702 + MNXM1638 in the cytosol_2. MNXR100904_c2, encoded by HLX44_RS15140.
- MNXM1 + MNXM738702 + MNXM1638 => MNXM5 + MNXM734 in the cytosol_2. MNXR100904_c2_r, encoded by HLX44_RS15140.
- 2 H2O + MNXM5 + MNXM848 => MNXM1 + MNXM738702 + MNXM733010 in the cytosol_2. MNXR105368_c2, encoded by HLX44_RS00445 or HLX44_RS05085 or HLX44_RS04540 or HLX44_RS14085 or HLX44_RS16870 or HLX44_RS21550 or HLX44_RS22855.
- MNXM1 + MNXM73 + MNXM735047 => MNXM23 + MNXM286 in the cytosol_2. MNXR97145_c2, encoded by HLX44_RS08265.
- 2 MNXM1 + MNXM23 + MNXM727276 + MNXM1105928 => MNXM13 + MNXM1104266 + MNXM1107623 in the cytosol_2. MNXR192605_c2, no gene assigned.
- MNXM1104266 + MNXM353 => MNXM727276 + MNXM739517 in the cytosol_2. MNXR145261_c2, encoded by HLX44_RS00850.
- MNXM727276 + MNXM1104585 => MNXM1104266 + MNXM1106156 in the cytosol_2. MNXR190496_c2, encoded by HLX44_RS06400.
- MNXM1104266 + MNXM1104065 => MNXM1 + MNXM727276 + MNXM1105999 in the cytosol_2. MNXR190527_c2, encoded by HLX44_RS02455.
- H2O + MNXM1105999 => MNXM26 + MNXM1104065 in the cytosol_2. MNXR190617_c2, encoded by HLX44_RS18080.
- MNXM1104065 => MNXM1104944 in the cytosol_2. MNXR188639_c2_r, encoded by HLX44_RS17700.
- MNXM1104944 => MNXM1104065 in the cytosol_2. MNXR188639_c2, encoded by HLX44_RS17700.
- MNXM1104266 + MNXM1104944 => MNXM1 + MNXM727276 + MNXM729920 in the cytosol_2. MNXR153672_c2, encoded by HLX44_RS18320.
- H2O + 2 MNXM1 + MNXM1243 => MNXM13 + MNXM729302 + MNXM118 in the cytosol_2. MNXR96800_c2, encoded by HLX44_RS11790.
- MNXM20 + MNXM118 => MNXM741173 + MNXM422 in the cytosol_2. MNXR103337_c2, encoded by HLX44_RS11810.
- MNXM422 => H2O + MNXM1880 in the cytosol_2. MNXR103470_c2, encoded by HLX44_RS04820 or HLX44_RS11810 or HLX44_RS16810.
- 2 H2O + MNXM8 + MNXM1880 => 2 MNXM1 + MNXM10 + MNXM192 in the cytosol_2. MNXR114986_c2, encoded by HLX44_RS00445 or HLX44_RS05085 or HLX44_RS14085 or HLX44_RS21550.
- MNXM1 + MNXM10 + MNXM8210 => MNXM8 + MNXM8209 in the cytosol_2. MNXR134937_c2, encoded by HLX44_RS03590.
- MNXM8 + MNXM1107702 => MNXM1 + MNXM10 + MNXM455 in the cytosol_2. MNXR192410_c2, encoded by HLX44_RS08335 or HLX44_RS15990.
- MNXM1 + MNXM10 + MNXM8027 => MNXM8 + MNXM8026 in the cytosol_2. MNXR134941_c2, encoded by HLX44_RS03590.
- MNXM8 + MNXM552 + MNXM811 => MNXM11 + MNXM10 + MNXM13 + MNXM2178 in the cytosol_2. MNXR155802_c2, no gene assigned.
- MNXM1 + MNXM10 + MNXM8197 => MNXM8 + MNXM8195 in the cytosol_2. MNXR134931_c2, encoded by HLX44_RS03590.
- H2O + MNXM8 + MNXM464 => MNXM1 + MNXM10 + MNXM736417 + MNXM300 in the cytosol_2. MNXR155846_c2, no gene assigned.
- MNXM1 + MNXM10 + MNXM8015 => MNXM8 + MNXM6636 in the cytosol_2. MNXR134934_c2, encoded by HLX44_RS03590.
- MNXM8 + MNXM506 => MNXM1 + MNXM10 + MNXM158 in the cytosol_2. MNXR97816_c2, no gene assigned.
- MNXM1 + MNXM10 + MNXM8220 => MNXM8 + MNXM8218 in the cytosol_2. MNXR134932_c2, encoded by HLX44_RS03590.
- H2O + MNXM8 + MNXM736226 => 2 MNXM1 + MNXM10 + MNXM1107694 in the cytosol_2. MNXR157516_c2, encoded by HLX44_RS08760.
- MNXM1 + MNXM10 + MNXM8025 => MNXM8 + MNXM8023 in the cytosol_2. MNXR134947_c2, encoded by HLX44_RS03590.
- H2O + MNXM8 + MNXM734590 => 2 MNXM1 + MNXM10 + MNXM222 in the cytosol_2. MNXR100060_c2, encoded by HLX44_RS00445 or HLX44_RS14085 or HLX44_RS16870.
- MNXM1 + MNXM10 + MNXM8019 => MNXM8 + MNXM6644 in the cytosol_2. MNXR134940_c2, encoded by HLX44_RS03590.
- MNXM8 + MNXM731214 => MNXM1 + MNXM10 + MNXM741247 in the cytosol_2. MNXR144966_c2, encoded by HLX44_RS08640 or HLX44_RS13240.
- MNXM1 + MNXM10 + MNXM8005 => MNXM8 + MNXM8006 in the cytosol_2. MNXR134945_c2, encoded by HLX44_RS03590.
- H2O + MNXM8 + MNXM1105765 => 2 MNXM1 + MNXM10 + MNXM1107695 in the cytosol_2. MNXR189219_c2, encoded by HLX44_RS08760.
- MNXM1 + MNXM10 + MNXM8196 => MNXM8 + MNXM8194 in the cytosol_2. MNXR134943_c2, encoded by HLX44_RS03590.
- MNXM8 + MNXM731248 => MNXM1 + MNXM10 + MNXM731056 in the cytosol_2. MNXR145064_c2, encoded by HLX44_RS03215.
- MNXM1 + MNXM10 + MNXM8011 => MNXM8 + MNXM8010 in the cytosol_2. MNXR134939_c2, encoded by HLX44_RS03590.
- H2O + MNXM8 + MNXM741173 => MNXM1 + MNXM10 + MNXM20 + MNXM729302 in the cytosol_2. MNXR144972_c2, encoded by HLX44_RS01385 or HLX44_RS10560.
- MNXM1 + MNXM10 + MNXM8004 => MNXM8 + MNXM8003 in the cytosol_2. MNXR134933_c2, encoded by HLX44_RS03590.
- H2O + MNXM8 + MNXM435 => 2 MNXM1 + MNXM10 + MNXM732052 in the cytosol_2. MNXR100310_c2, encoded by HLX44_RS00445 or HLX44_RS16870 or HLX44_RS22855.
- MNXM1 + MNXM10 + MNXM8226 => MNXM8 + MNXM8225 in the cytosol_2. MNXR134938_c2, encoded by HLX44_RS03590.
- H2O + 2 MNXM8 + MNXM1281 => 3 MNXM1 + 2 MNXM10 + MNXM1107769 in the cytosol_2. MNXR100587_c2, encoded by HLX44_RS09380.
- MNXM1 + MNXM10 + MNXM8150 => MNXM8 + MNXM8148 in the cytosol_2. MNXR134942_c2, encoded by HLX44_RS03590.
- MNXM8 + MNXM734596 => MNXM1 + MNXM10 + MNXM726805 in the cytosol_2. MNXR100668_c2, encoded by HLX44_RS00565.
- MNXM1 + MNXM10 + MNXM8016 => MNXM8 + MNXM6637 in the cytosol_2. MNXR134946_c2, encoded by HLX44_RS03590.
- MNXM8 + MNXM732052 => MNXM1 + MNXM10 + MNXM475 in the cytosol_2. MNXR100682_c2, encoded by HLX44_RS02440.
- MNXM1 + MNXM10 + MNXM8024 => MNXM8 + MNXM8022 in the cytosol_2. MNXR134935_c2, encoded by HLX44_RS03590.
- H2O + MNXM8 + MNXM728337 => MNXM1 + MNXM10 + MNXM729302 + MNXM94056 in the cytosol_2. MNXR100816_c2, encoded by HLX44_RS18855.
- MNXM1 + MNXM10 + MNXM8149 => MNXM8 + MNXM8147 in the cytosol_2. MNXR134930_c2, encoded by HLX44_RS03590.
- MNXM8 + MNXM741109 => MNXM1 + MNXM10 + MNXM1602 in the cytosol_2. MNXR100878_c2, encoded by HLX44_RS15150.
- MNXM1 + MNXM10 + MNXM8221 => MNXM8 + MNXM8219 in the cytosol_2. MNXR134944_c2, encoded by HLX44_RS03590.
- H2O + MNXM732880 + MNXM8 => 2 MNXM1 + MNXM10 + MNXM731835 in the cytosol_2. MNXR101018_c2, encoded by HLX44_RS00445 or HLX44_RS16870 or HLX44_RS22855.
- MNXM1 + MNXM10 + MNXM728720 => MNXM8 + MNXM162484 in the cytosol_2. MNXR135785_c2, encoded by HLX44_RS03590.
- MNXM1 + MNXM162484 + MNXM734212 => MNXM740696 + MNXM737491 in the cytosol_2. MNXR135728_c2, no gene assigned.
- MNXM1103718 + MNXM737491 => MNXM1 + MNXM11 + MNXM736454 in the cytosol_2. MNXR153311_c2, encoded by HLX44_RS07475.
- MNXM1 + MNXM738702 + MNXM164 + MNXM735438 => H2O + MNXM5 + MNXM1137687 in the cytosol_2. MNXR195431_c2, encoded by HLX44_RS14060.
- MNXM1 + MNXM10 + MNXM1137687 => H2O + MNXM8 + MNXM2779 in the cytosol_2. MNXR195380_c2_r, encoded by HLX44_RS14085 or HLX44_RS16870.
- H2O + MNXM8 + MNXM2779 => MNXM1 + MNXM10 + MNXM1137687 in the cytosol_2. MNXR195380_c2, encoded by HLX44_RS14085 or HLX44_RS16870.
- MNXM1 + MNXM10 + MNXM8176 => MNXM8 + MNXM8175 in the cytosol_2. MNXR134936_c2, encoded by HLX44_RS03590.
- MNXM8 + MNXM731834 => MNXM1 + MNXM10 + MNXM23 in the cytosol_2. MNXR101037_c2, no gene assigned.
- MNXM1 + MNXM10 + MNXM577 => MNXM8 + MNXM107505 in the cytosol_2. MNXR136831_c2_r, no gene assigned.
- MNXM8 + MNXM90126 => MNXM1 + MNXM10 + MNXM1107898 in the cytosol_2. MNXR191290_c2, encoded by HLX44_RS05250.
- MNXM1 + MNXM10 + MNXM1104266 => MNXM8 + MNXM727276 + MNXM75 in the cytosol_2. MNXR190509_c2_r, encoded by HLX44_RS17875.
- MNXM8 + MNXM727276 + MNXM305 => MNXM10 + MNXM13 + MNXM1106156 in the cytosol_2. MNXR188437_c2, encoded by HLX44_RS19465.
- MNXM1 + MNXM10 + MNXM1106007 => MNXM8 + MNXM1093479 in the cytosol_2. MNXR152814_c2_r, encoded by HLX44_RS13920 or HLX44_RS13925.
- MNXM1 + MNXM1093479 + MNXM1105937 => MNXM1105762 + MNXM1106007 in the cytosol_2. MNXR192397_c2, no gene assigned.
- MNXM1105762 + MNXM737340 => MNXM25 + MNXM1105936 in the cytosol_2. MNXR192659_c2, encoded by HLX44_RS15020 and HLX44_RS15015 and HLX44_RS15010.
- MNXM1 + MNXM25 + MNXM729663 => MNXM738068 + MNXM820 in the cytosol_2. MNXR147683_c2, encoded by HLX44_RS03490 or HLX44_RS03485 or HLX44_RS10335.
- MNXM738068 + MNXM1103718 + MNXM735771 => MNXM1 + MNXM9 + MNXM1102191 + MNXM730898 in the cytosol_2. MNXR188694_c2, encoded by HLX44_RS07895.
- MNXM741334 + MNXM1102191 => H2O + MNXM411 + MNXM729079 in the cytosol_2. MNXR146329_c2, encoded by HLX44_RS16155 and HLX44_RS16160.
- H2O + MNXM411 => 2 MNXM1 + MNXM9 + MNXM266 in the cytosol_2. MNXR101930_c2, encoded by HLX44_RS08935.
- H2O + MNXM1 + MNXM1105760 => MNXM729302 + MNXM1103335 in the cytosol_2. MNXR190575_c2, encoded by HLX44_RS08065.
- MNXM3 + MNXM729302 + MNXM739669 => MNXM1 + MNXM40333 + MNXM9 + MNXM88508 in the cytosol_2. MNXR152179_c2, encoded by HLX44_RS21890.
- 3 MNXM1 + 3 MNXM1106093 + MNXM1102789 => 3 MNXM13 + 4 MNXM727276 + MNXM727324 in the cytosol_2. MNXR107087_c2, encoded by HLX44_RS00935.
- MNXM821 + MNXM8 + MNXM727276 => MNXM1 + MNXM10 + MNXM1106156 in the cytosol_2. MNXR188439_c2, encoded by HLX44_RS19465.
- MNXM1 + MNXM10 + MNXM1104631 => MNXM8 + MNXM730252 in the cytosol_2. MNXR152816_c2_r, encoded by HLX44_RS13920 or HLX44_RS13925.
- MNXM8 + MNXM1608 => MNXM10 + MNXM13 + MNXM23 in the cytosol_2. MNXR101339_c2, encoded by HLX44_RS09510.
- MNXM1 + MNXM10 + MNXM739105 => MNXM8 + MNXM164739 in the cytosol_2. MNXR95314_c2_r, encoded by HLX44_RS13920 or HLX44_RS13925.
- MNXM8 + MNXM1045 => MNXM1 + MNXM10 + MNXM731183 in the cytosol_2. MNXR145528_c2, no gene assigned.
- MNXM1 + MNXM10 + MNXM1104173 => MNXM8 + MNXM1104283 in the cytosol_2. MNXR152821_c2_r, encoded by HLX44_RS13920 or HLX44_RS13925.
- MNXM1 + MNXM1104283 + MNXM1105937 => MNXM1105762 + MNXM1104173 in the cytosol_2. MNXR192391_c2, no gene assigned.
- MNXM1104173 => MNXM2290 in the cytosol_2. MNXR96940_c2_r, encoded by HLX44_RS12195.
- MNXM2290 => MNXM1104173 in the cytosol_2. MNXR96940_c2, encoded by HLX44_RS12195.
- H2O + MNXM1104173 => MNXM1104726 in the cytosol_2. MNXR105373_c2_r, encoded by HLX44_RS12195 or HLX44_RS14625 or HLX44_RS14975.
- MNXM1105762 + MNXM1104173 => MNXM1 + MNXM1104283 + MNXM1105937 in the cytosol_2. MNXR192391_c2_r, no gene assigned.
- MNXM1 + MNXM1104283 + MNXM734522 => MNXM727276 + MNXM737416 in the cytosol_2. MNXR151276_c2, no gene assigned.
- MNXM8 + MNXM727276 + MNXM1105058 => MNXM10 + MNXM13 + MNXM1106156 in the cytosol_2. MNXR101667_c2, encoded by HLX44_RS19465.
- 2 MNXM1 + MNXM10 + MNXM737265 => H2O + MNXM8 + MNXM473 in the cytosol_2. MNXR152946_c2_r, encoded by HLX44_RS14085.
- MNXM8 + MNXM1107192 => MNXM10 + MNXM13 + MNXM23 in the cytosol_2. MNXR101446_c2, encoded by HLX44_RS08570 or HLX44_RS13860.
- MNXM1 + MNXM10 + MNXM729595 => MNXM8 + MNXM1104965 in the cytosol_2. MNXR96232_c2_r, encoded by HLX44_RS10680.
- MNXM8 + MNXM1104590 => MNXM1 + MNXM10 + MNXM1105810 in the cytosol_2. MNXR145653_c2, no gene assigned.
- MNXM1 + MNXM10 + MNXM664 => MNXM8 + MNXM2757 in the cytosol_2. MNXR96327_c2_r, encoded by HLX44_RS13755.
- MNXM8 + MNXM2757 => MNXM1 + MNXM10 + MNXM1137655 in the cytosol_2. MNXR134334_c2, encoded by HLX44_RS13755.
- 2 MNXM1 + MNXM10 + MNXM217 => H2O + MNXM8 + MNXM371 in the cytosol_2. MNXR96365_c2_r, encoded by HLX44_RS16870.
- MNXM8 + MNXM1104590 => MNXM1 + MNXM10 + MNXM1105842 in the cytosol_2. MNXR191993_c2, no gene assigned.
- MNXM1 + MNXM10 + MNXM455 => MNXM8 + MNXM1107702 in the cytosol_2. MNXR192410_c2_r, encoded by HLX44_RS08335 or HLX44_RS15990.
- MNXM3 + MNXM8 => MNXM1 + MNXM5 + MNXM40333 in the cytosol_2. MNXR101882_c2, encoded by HLX44_RS03645 or HLX44_RS08395.
- MNXM1 + MNXM738702 + MNXM1102789 => MNXM5 + MNXM727276 + MNXM4534 in the cytosol_2. MNXR107089_c2, encoded by HLX44_RS01055 or HLX44_RS03945 or HLX44_RS14005 or HLX44_RS18600 or HLX44_RS19790.
- MNXM5 + MNXM727276 + MNXM4534 => MNXM1 + MNXM738702 + MNXM1102789 in the cytosol_2. MNXR107089_c2_r, encoded by HLX44_RS01055 or HLX44_RS03945 or HLX44_RS14005 or HLX44_RS18600 or HLX44_RS19790.
- 4 MNXM1 + MNXM738702 + 3 MNXM1106093 + MNXM1102789 => H2O + MNXM5 + 3 MNXM13 + 4 MNXM727276 + MNXM1106769 in the cytosol_2. MNXR110355_c2, encoded by HLX44_RS00935.
- H2O + MNXM5 + MNXM1633 => 2 MNXM1 + MNXM738702 + MNXM3473 in the cytosol_2. MNXR94841_c2, encoded by HLX44_RS00445 or HLX44_RS05085 or HLX44_RS04540 or HLX44_RS14085 or HLX44_RS16870 or HLX44_RS19465 or HLX44_RS21550 or HLX44_RS22855.
- MNXM1 + MNXM20 + MNXM1024 => MNXM13 + MNXM735017 in the cytosol_2. MNXR152937_c2, encoded by HLX44_RS00500.
- MNXM727276 + MNXM735017 => MNXM1104774 + MNXM1277 in the cytosol_2. MNXR152934_c2_r, encoded by HLX44_RS00495 or HLX44_RS18830 or HLX44_RS19970.
- MNXM1104774 + MNXM353 => MNXM727276 + MNXM820 in the cytosol_2. MNXR188241_c2, encoded by HLX44_RS00850.
- MNXM8 + MNXM727276 + MNXM732866 => MNXM10 + MNXM13 + MNXM1104531 in the cytosol_2. MNXR188587_c2, encoded by HLX44_RS08640 or (HLX44_RS18830 and HLX44_RS18835 and HLX44_RS18840 and HLX44_RS18845).
- MNXM1 + MNXM10 + MNXM736417 + MNXM300 => H2O + MNXM8 + MNXM464 in the cytosol_2. MNXR155846_c2_r, no gene assigned.
- MNXM8 + MNXM1103553 => MNXM1 + MNXM5 + MNXM1103285 in the cytosol_2. MNXR188483_c2, encoded by HLX44_RS03645.
- MNXM1103285 + MNXM735047 => MNXM286 + MNXM1101285 in the cytosol_2. MNXR188121_c2_r, encoded by HLX44_RS07905.
- MNXM1104207 + MNXM286 => MNXM1 + MNXM1103302 + MNXM735047 in the cytosol_2. MNXR190882_c2, encoded by HLX44_RS10295.
- MNXM1 + MNXM1103302 + MNXM732196 => MNXM1103046 + MNXM730083 in the cytosol_2. MNXR148659_c2_r, encoded by HLX44_RS09675.
- MNXM1103046 + MNXM738571 => MNXM1 + MNXM1103302 + MNXM1107699 in the cytosol_2. MNXR147240_c2, encoded by HLX44_RS09675.
- MNXM1 + MNXM1103302 + MNXM741462 => MNXM1103500 + MNXM738571 in the cytosol_2. MNXR149037_c2_r, encoded by HLX44_RS09675.
- MNXM1103500 + MNXM738571 => MNXM1 + MNXM1103302 + MNXM741462 in the cytosol_2. MNXR149037_c2, encoded by HLX44_RS09675.
- MNXM1 + MNXM1103302 + MNXM1105955 => MNXM1103046 + MNXM741340 in the cytosol_2. MNXR192357_c2_r, encoded by HLX44_RS09675.
- MNXM1103046 + MNXM730083 => MNXM1 + MNXM1103302 + MNXM732196 in the cytosol_2. MNXR148659_c2, encoded by HLX44_RS09675.
- 45 MNXM1 + 45 MNXM1103302 + MNXM7696 => MNXM2843 + 45 MNXM740148 in the cytosol_2. MNXR136194_c2_r, encoded by HLX44_RS09770.
- MNXM2843 + 45 MNXM740148 => 45 MNXM1 + 45 MNXM1103302 + MNXM7696 in the cytosol_2. MNXR136194_c2, encoded by HLX44_RS09770.
- MNXM1103302 + MNXM11392 => MNXM66 + MNXM8379 in the cytosol_2. MNXR136255_c2_r, encoded by HLX44_RS07275.
- MNXM89949 + MNXM66 => MNXM740692 + MNXM91047 in the cytosol_2. MNXR99859_c2, encoded by HLX44_RS07785.
- MNXM740692 + MNXM1106093 => MNXM727276 + MNXM731937 in the cytosol_2. MNXR145554_c2, encoded by HLX44_RS07785.
- MNXM3 + MNXM727276 + MNXM1212 => MNXM11 + MNXM728294 + MNXM726805 in the cytosol_2. MNXR146487_c2, encoded by HLX44_RS09055.
- MNXM726805 => MNXM727276 + MNXM552 in the cytosol_2. MNXR145795_c2, encoded by HLX44_RS09060 or HLX44_RS12195.
- MNXM552 + MNXM811 => MNXM11 + MNXM13 + MNXM558 in the cytosol_2. MNXR97408_c2, encoded by HLX44_RS09080.
- MNXM552 + MNXM726465 => MNXM11 + MNXM13 + MNXM8527 in the cytosol_2. MNXR137493_c2, encoded by HLX44_RS09080.
- MNXM1102072 + MNXM8527 => MNXM1 + MNXM1102167 + MNXM7517 in the cytosol_2. MNXR122713_c2, encoded by HLX44_RS01270.
- MNXM1 + MNXM732866 + MNXM1024 => MNXM13 + MNXM740145 in the cytosol_2. MNXR152648_c2, encoded by HLX44_RS18835 or HLX44_RS19975 and HLX44_RS18840.
- MNXM727276 + MNXM740145 => MNXM1104531 + MNXM1277 in the cytosol_2. MNXR153363_c2_r, encoded by HLX44_RS18830.
- MNXM1104531 + MNXM1277 => MNXM727276 + MNXM740145 in the cytosol_2. MNXR153363_c2, encoded by HLX44_RS18830.
- MNXM8 + MNXM727276 + MNXM1017 => MNXM1 + MNXM10 + MNXM1104300 in the cytosol_2. MNXR153111_c2, encoded by HLX44_RS17875.
- MNXM1 + MNXM10 + MNXM158 => MNXM8 + MNXM506 in the cytosol_2. MNXR97816_c2_r, no gene assigned.
- H2O + MNXM506 => MNXM1 + MNXM802 in the cytosol_2. MNXR97432_c2, no gene assigned.
- MNXM1 + MNXM738702 + MNXM361 => MNXM5 + MNXM353 in the cytosol_2. MNXR100734_c2, encoded by HLX44_RS06725.
- H2O + MNXM5 + MNXM4183 => 2 MNXM1 + MNXM738702 + MNXM3287 in the cytosol_2. MNXR105380_c2, encoded by HLX44_RS00445 or HLX44_RS05085 or HLX44_RS04540 or HLX44_RS14085 or HLX44_RS16870 or HLX44_RS19465 or HLX44_RS21550 or HLX44_RS22855.
- MNXM1 + MNXM738702 + MNXM730235 => MNXM5 + MNXM1106144 in the cytosol_2. MNXR152294_c2, encoded by HLX44_RS11890.
- MNXM5 + MNXM1106144 => MNXM1 + MNXM738702 + MNXM730235 in the cytosol_2. MNXR152294_c2_r, encoded by HLX44_RS11890.
- MNXM1 + MNXM738702 + MNXM735438 + MNXM730402 => H2O + MNXM5 + MNXM90384 in the cytosol_2. MNXR134287_c2, encoded by HLX44_RS10380.
- H2O + MNXM5 + MNXM730543 => 2 MNXM1 + MNXM738702 + MNXM730643 in the cytosol_2. MNXR94929_c2, encoded by HLX44_RS00445 or HLX44_RS05085 or HLX44_RS04540 or HLX44_RS14085 or HLX44_RS16870 or HLX44_RS19465 or HLX44_RS21550 or HLX44_RS22855.
- 2 H2O + MNXM1 + MNXM6272 => MNXM729302 + MNXM741173 in the cytosol_2. MNXR145816_c2, encoded by HLX44_RS15625.
- MNXM3 + MNXM729302 + MNXM728115 => MNXM1 + MNXM40333 + MNXM9 + MNXM733858 in the cytosol_2. MNXR145054_c2, encoded by HLX44_RS21890.
- MNXM1 + MNXM1024 + MNXM263 => MNXM13 + MNXM740469 in the cytosol_2. MNXR145849_c2, encoded by HLX44_RS00500.
- MNXM1 + MNXM727276 + MNXM740469 => MNXM1277 + MNXM1104451 in the cytosol_2. MNXR145034_c2_r, encoded by HLX44_RS00495 or HLX44_RS18830 or HLX44_RS19970.
- MNXM1 + MNXM1105937 + MNXM1104451 => MNXM13 + MNXM1105762 + MNXM1104270 in the cytosol_2. MNXR192595_c2, encoded by HLX44_RS06405 or HLX44_RS13920 or HLX44_RS13925 or HLX44_RS14795 or HLX44_RS14600.
- H2O + MNXM1104270 => MNXM726352 in the cytosol_2. MNXR147975_c2_r, encoded by HLX44_RS14625 or HLX44_RS14975.
- MNXM8 + MNXM726352 => MNXM1 + MNXM10 + MNXM1103802 in the cytosol_2. MNXR145158_c2_r, encoded by HLX44_RS06395 or HLX44_RS13930.
- 2 MNXM1 + MNXM10 + MNXM1107694 => H2O + MNXM8 + MNXM736226 in the cytosol_2. MNXR157516_c2_r, encoded by HLX44_RS08760.
- MNXM736226 => MNXM728349 in the cytosol_2. MNXR145147_c2, encoded by HLX44_RS06165.
- MNXM728349 => MNXM736226 in the cytosol_2. MNXR145147_c2_r, encoded by HLX44_RS06165.
- MNXM1 + MNXM10 + MNXM728349 => MNXM8 + MNXM2011 in the cytosol_2. MNXR146499_c2_r, encoded by HLX44_RS06180.
- MNXM2011 => H2O + MNXM440 in the cytosol_2. MNXR138045_c2, encoded by HLX44_RS06185.
- MNXM8 + MNXM440 => MNXM1 + MNXM10 + MNXM1709 in the cytosol_2. MNXR138245_c2, encoded by HLX44_RS09870.
- MNXM1 + MNXM10 + MNXM1108073 => MNXM9 + MNXM8 + MNXM739945 in the cytosol_2. MNXR144947_c2_r, encoded by HLX44_RS05735.
- MNXM77 + MNXM739945 => MNXM1106095 in the cytosol_2. MNXR153517_c2_r, encoded by HLX44_RS13895 or HLX44_RS19510.
- MNXM1106095 => MNXM77 + MNXM739946 in the cytosol_2. MNXR153519_c2, encoded by HLX44_RS05975 or HLX44_RS13895 or HLX44_RS19510.
- MNXM9 + MNXM8 + MNXM739946 => MNXM1 + MNXM10 + MNXM1108073 in the cytosol_2. MNXR191943_c2, encoded by HLX44_RS05735 or HLX44_RS08200.
- 2 MNXM1 + MNXM10 + MNXM1107695 => H2O + MNXM8 + MNXM1105765 in the cytosol_2. MNXR189219_c2_r, encoded by HLX44_RS08760.
- MNXM1105765 => MNXM731183 in the cytosol_2. MNXR188185_c2, encoded by HLX44_RS06165.
- MNXM731183 => MNXM1105765 in the cytosol_2. MNXR188185_c2_r, encoded by HLX44_RS06165.
- MNXM1105765 + MNXM741119 => H2O + MNXM146654 in the cytosol_2. MNXR100232_c2_r, no gene assigned.
- H2O + MNXM146654 => MNXM1105765 + MNXM741119 in the cytosol_2. MNXR100232_c2, no gene assigned.
- 3 H2O + MNXM741119 => 4 MNXM169454 in the cytosol_2. MNXR105258_c2, encoded by HLX44_RS06020.
- 4 MNXM169454 => 3 H2O + MNXM741119 in the cytosol_2. MNXR105258_c2_r, encoded by HLX44_RS06020.
- MNXM1 + MNXM738702 + MNXM169454 => MNXM5 + MNXM737068 in the cytosol_2. MNXR146762_c2_r, encoded by HLX44_RS10420.
- MNXM5 + MNXM1202 => MNXM1 + MNXM738702 + MNXM1105131 in the cytosol_2. MNXR188296_c2, encoded by HLX44_RS15140.
- MNXM1 + MNXM738702 + MNXM1105131 => MNXM5 + MNXM1202 in the cytosol_2. MNXR188296_c2_r, encoded by HLX44_RS15140.
- MNXM1202 => H2O + MNXM94056 in the cytosol_2. MNXR97360_c2, encoded by HLX44_RS00825.
- MNXM1 + MNXM10 + MNXM729302 + MNXM94056 => H2O + MNXM8 + MNXM728337 in the cytosol_2. MNXR100816_c2_r, encoded by HLX44_RS18855.
- MNXM20 + MNXM728337 => MNXM1103447 + MNXM741173 in the cytosol_2. MNXR190730_c2, encoded by HLX44_RS10875 or HLX44_RS15125.
- MNXM1103447 + MNXM741664 => MNXM728337 + MNXM730221 in the cytosol_2. MNXR189610_c2, encoded by HLX44_RS17375.
- MNXM3 + MNXM728337 + MNXM90879 => MNXM1 + MNXM11 + MNXM728294 + MNXM741226 in the cytosol_2. MNXR145295_c2, encoded by HLX44_RS08035 or HLX44_RS15245.
- MNXM1 + MNXM738702 + MNXM1103802 => MNXM5 + MNXM1105912 in the cytosol_2. MNXR191961_c2, encoded by HLX44_RS13930.
- MNXM8 + MNXM1105912 => MNXM1 + MNXM10 + MNXM1103802 in the cytosol_2. MNXR189650_c2, encoded by HLX44_RS06395 or HLX44_RS13930.
- MNXM1 + MNXM10 + MNXM731056 => MNXM8 + MNXM731248 in the cytosol_2. MNXR145064_c2_r, encoded by HLX44_RS03215.
- H2O + MNXM8 => MNXM1 + MNXM1104545 + MNXM216 in the cytosol_2. MNXR145761_c2, no gene assigned.
- H2O + MNXM1104545 => 2 MNXM1 + MNXM728294 + MNXM1104056 in the cytosol_2. MNXR152012_c2, encoded by HLX44_RS01740 or HLX44_RS06920 or HLX44_RS17575 or HLX44_RS19565 or HLX44_RS19880.
- MNXM3 + MNXM1104056 => MNXM1 + MNXM728294 + MNXM1104453 in the cytosol_2. MNXR189826_c2, encoded by HLX44_RS18315.
- MNXM1104453 + MNXM158 => MNXM11 + MNXM1104823 in the cytosol_2. MNXR188980_c2, encoded by HLX44_RS08015 or HLX44_RS21505.
- MNXM3 + MNXM1104453 => MNXM1 + MNXM11 + MNXM728134 in the cytosol_2. MNXR153057_c2, encoded by HLX44_RS09385.
- MNXM1 + MNXM279 => MNXM13 + MNXM205 in the cytosol_2. MNXR94896_c2, encoded by HLX44_RS03965.
- H2O + MNXM735438 + MNXM205 => MNXM729302 + MNXM732620 + MNXM1401 in the cytosol_2. MNXR94989_c2, encoded by HLX44_RS00445 or HLX44_RS01270 or HLX44_RS02065 or HLX44_RS01945 or HLX44_RS01940 or HLX44_RS01940 or HLX44_RS01950 or HLX44_RS03615 or HLX44_RS03490 or HLX44_RS03485 or HLX44_RS02660 or HLX44_RS02730 or HLX44_RS02735 or HLX44_RS03115 or HLX44_RS03090 or HLX44_RS04715 or HLX44_RS05085 or HLX44_RS05320 or HLX44_RS04355 or HLX44_RS04540 or HLX44_RS04705 or HLX44_RS04705 or HLX44_RS04710 or HLX44_RS04710 or HLX44_RS06400 or HLX44_RS06110 or HLX44_RS05550 or HLX44_RS05895 or HLX44_RS07445 or HLX44_RS06945 or HLX44_RS06950 or HLX44_RS08935 or HLX44_RS08660 or HLX44_RS08655 or HLX44_RS08610 or HLX44_RS08420 or HLX44_RS09680 or HLX44_RS09685 or HLX44_RS09695 or HLX44_RS09720 or HLX44_RS09710 or HLX44_RS10585 or HLX44_RS10335 or HLX44_RS10215 or HLX44_RS10420 or HLX44_RS11580 or HLX44_RS11810 or HLX44_RS13630 or HLX44_RS13920 or HLX44_RS14085 or HLX44_RS14600 or HLX44_RS14470 or HLX44_RS15130 or HLX44_RS15625 or HLX44_RS16270 or HLX44_RS16270 or HLX44_RS16275 or HLX44_RS16275 or HLX44_RS16280 or HLX44_RS16310 or HLX44_RS16315 or HLX44_RS16870 or HLX44_RS16725 or HLX44_RS16790 or HLX44_RS17015 or HLX44_RS18380 or HLX44_RS18195 or HLX44_RS19465 or HLX44_RS19730 or HLX44_RS20545 or HLX44_RS21550 or HLX44_RS21890 or HLX44_RS21920 or HLX44_RS21925 or HLX44_RS21965 or HLX44_RS22855 and HLX44_RS01940 or HLX44_RS01950 or HLX44_RS01950 or HLX44_RS01950 or HLX44_RS15970 and HLX44_RS04660 and HLX44_RS08690 or HLX44_RS15015 or HLX44_RS15010 and HLX44_RS09360 and HLX44_RS11060 or HLX44_RS16585 or HLX44_RS16355 and HLX44_RS14985 and HLX44_RS15980 and HLX44_RS21205 and HLX44_RS21200 or HLX44_RS06985.
- H2O + MNXM8 + MNXM1401 => 2 MNXM1 + MNXM10 + MNXM645 in the cytosol_2. MNXR94831_c2, encoded by HLX44_RS00445 or HLX44_RS05085 or HLX44_RS04540 or HLX44_RS14085 or HLX44_RS14805 or HLX44_RS16870 or HLX44_RS19465 or HLX44_RS21550 or HLX44_RS22855.
- MNXM1 + MNXM10 + MNXM20 + MNXM729302 => H2O + MNXM8 + MNXM741173 in the cytosol_2. MNXR144972_c2_r, encoded by HLX44_RS01385 or HLX44_RS10560.
- MNXM741173 + MNXM1872 => MNXM20 + MNXM164994 in the cytosol_2. MNXR95434_c2, encoded by HLX44_RS02420.
- H2O + MNXM164994 => MNXM26 + MNXM644 in the cytosol_2. MNXR95477_c2, encoded by HLX44_RS02305 or HLX44_RS09020 or HLX44_RS14230 or HLX44_RS16465.
- MNXM26 + MNXM729261 => MNXM1 + MNXM1104266 + MNXM739621 in the cytosol_2. MNXR146921_c2, encoded by HLX44_RS00690 and HLX44_RS00695.
- MNXM1104266 + MNXM1277 => MNXM727276 + MNXM730605 in the cytosol_2. MNXR189782_c2, encoded by HLX44_RS00495 or HLX44_RS19970.
- MNXM3 + MNXM727276 + MNXM458 => MNXM1 + MNXM11 + MNXM728294 + MNXM1104300 in the cytosol_2. MNXR147173_c2, encoded by HLX44_RS04150 or HLX44_RS04220 or HLX44_RS09055 or HLX44_RS14605 or HLX44_RS14965 or HLX44_RS19720.
- 4 MNXM1 + MNXM3 + MNXM1104300 + MNXM60 => MNXM40333 + MNXM9 + MNXM1104259 in the cytosol_2. MNXR150454_c2, encoded by HLX44_RS14630 or HLX44_RS18790.
- H2O + MNXM40333 => 2 MNXM1 + MNXM9 + MNXM728294 in the cytosol_2. MNXR96129_c2, encoded by HLX44_RS08935.
- MNXM1 + MNXM738702 + MNXM953 => MNXM5 + MNXM727276 + MNXM2283 in the cytosol_2. MNXR107385_c2, encoded by HLX44_RS01055 or HLX44_RS03945 or HLX44_RS14005 or HLX44_RS18600 or HLX44_RS19790.
- MNXM5 + MNXM727276 + MNXM2283 => MNXM1 + MNXM738702 + MNXM953 in the cytosol_2. MNXR107385_c2_r, encoded by HLX44_RS01055 or HLX44_RS03945 or HLX44_RS14005 or HLX44_RS18600 or HLX44_RS19790.
- MNXM1 + MNXM738702 + MNXM310 => MNXM5 + MNXM732880 in the cytosol_2. MNXR145409_c2, encoded by HLX44_RS06110 or HLX44_RS10420.
- H2O + MNXM5 + MNXM831 => 2 MNXM1 + MNXM738702 + MNXM2800 in the cytosol_2. MNXR109317_c2, encoded by HLX44_RS00445 or HLX44_RS05085 or HLX44_RS14085 or HLX44_RS16870 or HLX44_RS21550 or HLX44_RS22855.
- MNXM1 + MNXM73 + MNXM735704 => MNXM23 + MNXM729018 in the cytosol_2. MNXR147613_c2, encoded by HLX44_RS08265.
- MNXM23 + MNXM739527 => MNXM1105732 + MNXM1037 in the cytosol_2. MNXR96038_c2, encoded by HLX44_RS01080 or HLX44_RS02420 or HLX44_RS18550.
- MNXM1105732 + MNXM1037 => MNXM23 + MNXM739527 in the cytosol_2. MNXR96038_c2_r, encoded by HLX44_RS01080 or HLX44_RS02420 or HLX44_RS18550.
- MNXM23 + MNXM361 => H2O + MNXM1 + MNXM1137652 in the cytosol_2. MNXR113514_c2, encoded by HLX44_RS07340.
- H2O + MNXM1 + MNXM1137652 => MNXM23 + MNXM361 in the cytosol_2. MNXR113514_c2_r, encoded by HLX44_RS07340.
- MNXM23 + MNXM331 => MNXM20 + MNXM1105731 in the cytosol_2. MNXR95696_c2_r, encoded by HLX44_RS11315 or HLX44_RS12060.
- MNXM3 + 2 MNXM1105731 => MNXM1 + MNXM40333 + MNXM9 + MNXM1104679 in the cytosol_2. MNXR190644_c2, encoded by HLX44_RS05435.
- MNXM3 + MNXM1104679 + MNXM1446 => MNXM1 + MNXM40333 + MNXM9 + MNXM732166 in the cytosol_2. MNXR146695_c2, encoded by HLX44_RS05440.
- MNXM1 + MNXM738702 + MNXM735438 + MNXM734122 => H2O + MNXM5 + MNXM735147 in the cytosol_2. MNXR103523_c2, encoded by HLX44_RS10380.
- MNXM5 + MNXM1994 => MNXM1 + MNXM738702 + MNXM831 in the cytosol_2. MNXR109407_c2, encoded by HLX44_RS10715 or HLX44_RS17585 or HLX44_RS17875 or HLX44_RS18535.
- MNXM1 + MNXM738702 + MNXM735438 + MNXM734122 => H2O + MNXM5 + MNXM3794 in the cytosol_2. MNXR103638_c2, encoded by HLX44_RS10380.
- H2O + MNXM5 + MNXM4077 => 2 MNXM1 + MNXM738702 + MNXM3331 in the cytosol_2. MNXR109459_c2, encoded by HLX44_RS00445 or HLX44_RS05085 or HLX44_RS04540 or HLX44_RS16870 or HLX44_RS19465 or HLX44_RS21550 or HLX44_RS22855.
- MNXM1 + MNXM3 + MNXM727276 + MNXM1747 => MNXM40333 + MNXM9 + MNXM1104182 in the cytosol_2. MNXR188281_c2, encoded by HLX44_RS07700 and HLX44_RS07705.
- MNXM40333 + MNXM9 + MNXM1104182 => MNXM1 + MNXM3 + MNXM727276 + MNXM1747 in the cytosol_2. MNXR188281_c2_r, encoded by HLX44_RS07700 and HLX44_RS07705.
- MNXM1 + MNXM727276 + MNXM1103553 + MNXM1747 => MNXM9 + MNXM1103285 + MNXM1104182 in the cytosol_2. MNXR188279_c2, encoded by HLX44_RS07700 and HLX44_RS07705.
- MNXM9 + MNXM1103285 + MNXM1104182 => MNXM1 + MNXM727276 + MNXM1103553 + MNXM1747 in the cytosol_2. MNXR188279_c2_r, encoded by HLX44_RS07700 and HLX44_RS07705.
- MNXM3 + MNXM1103553 => MNXM1 + MNXM728294 + MNXM1561 in the cytosol_2. MNXR188173_c2, encoded by HLX44_RS10160.
- H2O + MNXM1561 => MNXM11 + MNXM1103553 in the cytosol_2. MNXR188101_c2, no gene assigned.
- MNXM1103553 => MNXM11 + MNXM731192 in the cytosol_2. MNXR189648_c2, encoded by HLX44_RS02835 or HLX44_RS05005.
- H2O + MNXM731192 => MNXM1 + MNXM1101285 in the cytosol_2. MNXR189614_c2, encoded by HLX44_RS02370 or HLX44_RS02840 or HLX44_RS09265 or HLX44_RS14035.
- MNXM1 + MNXM727276 + MNXM1103428 + MNXM1747 => MNXM9 + MNXM1104559 + MNXM1104182 in the cytosol_2. MNXR147650_c2, encoded by HLX44_RS07700 and HLX44_RS07705.
- MNXM9 + MNXM1104039 => MNXM1106065 + MNXM1104617 in the cytosol_2. MNXR145632_c2, no gene assigned.
- H2O + MNXM1104617 => MNXM1137670 + MNXM1104527 in the cytosol_2. MNXR188421_c2, encoded by HLX44_RS13430.
- H2O + MNXM1104527 => MNXM1137670 + MNXM1106000 in the cytosol_2. MNXR183534_c2, encoded by HLX44_RS13430.
- MNXM1093344 + MNXM1106000 => MNXM1137670 + MNXM1104130 in the cytosol_2. MNXR152971_c2, no gene assigned.
- H2O + MNXM1104130 => MNXM1137670 + MNXM1093344 in the cytosol_2. MNXR145626_c2, encoded by HLX44_RS13430.
- H2O + MNXM1093344 => MNXM1137670 + MNXM1104039 in the cytosol_2. MNXR188425_c2, encoded by HLX44_RS13430.
- H2O + MNXM1104039 => MNXM1137670 + MNXM1104617 in the cytosol_2. MNXR188423_c2, encoded by HLX44_RS13430.
- MNXM1106065 + MNXM1104617 => MNXM9 + MNXM1104039 in the cytosol_2. MNXR145632_c2_r, no gene assigned.
- MNXM9 + MNXM1106000 => MNXM1137670 + MNXM1106066 in the cytosol_2. MNXR184979_c2, encoded by HLX44_RS13425.
- MNXM1 + MNXM738702 + MNXM1137670 => MNXM5 + MNXM736685 in the cytosol_2. MNXR192036_c2_r, encoded by HLX44_RS10420.
- H2O + MNXM5 + MNXM6361 => 2 MNXM1 + MNXM738702 + MNXM6362 in the cytosol_2. MNXR109745_c2, encoded by HLX44_RS00445 or HLX44_RS05085 or HLX44_RS04540 or HLX44_RS16870 or HLX44_RS19465 or HLX44_RS21550 or HLX44_RS22855.